De Novo Triacylglycerol Biosynthesis TG(18:3(9Z,12Z,15Z)/22:4(7Z,10Z,13Z,16Z)/24:1(15Z)) (SMP0067247, PW068257)

Organism: Mus musculus
Category: Metabolic

Summary:
A triglyceride (TG, triacylglycerol, TAG, or triacylglyceride) is an ester derived from glycerol and three fatty acids. Triglycerides are the main constituents of body fat in humans and other animals, as well as vegetable fat. They are also present in the blood to enable the bidirectional transference of adipose fat and blood glucose from the liver, and are a major component of human skin oils (Wikipedia). De novo biosynthesis of triglycerides is also known as the phosphatidic acid pathway, and it is mainly associated with the liver and adipose tissue. All membrane-localized enzymes are coloured dark green in the image. First, dihydroxyacetone phosphate (or glycerone phosphate) from glycolysis is used by the cytosolic enzyme glycerol-3-phosphate dehydrogenase [NAD(+)] to synthesize sn-glycerol 3-phosphate. Second, the mitochondrial outer membrane enzyme glycerol-3-phosphate acyltransferase esterifies an acyl-group to the sn-1 position of sn-glycerol 3-phosphate to form 1-acyl-sn-glycerol 3-phosphate (lysophosphatidic acid or LPA). The next three steps are localized to the endoplasmic reticulum membrane. The enzyme 1-acyl-sn-glycerol-3-phosphate acyltransferase converts LPA into phosphatidic acid (1,2-diacyl-sn-glycerol 3-phosphate) by esterifying an acyl-group to the sn-2 position of the glycerol backbone. Next, magnesium-dependent phosphatidate phosphatase catalyzes the conversion of phosphatidic acid into diacylglycerol. Last, the enzyme diacylglycerol O-acyltransferase synthesizes triacylglycerol from diacylglycerol and a fatty acyl-CoA.

Reactions:
1. NADH + Dihydroxyacetone phosphate + Hydrogen Ion => NAD + Glycerol 3-phosphate; catalysed by Glycerol-3-phosphate dehydrogenase [NAD(+)], cytoplasmic (Gpd1)
2. alpha-Linolenoyl-CoA + Glycerol 3-phosphate => Coenzyme A + LPA(18:3(9Z,12Z,15Z)/0:0); catalysed by Glycerol-3-phosphate acyltransferase 1, mitochondrial (Gpam)
3. Transport: LPA(18:3(9Z,12Z,15Z)/0:0) [Mitochondrial Outer Membrane] => LPA(18:3(9Z,12Z,15Z)/0:0) [Endoplasmic Reticulum Membrane]
4. LPA(18:3(9Z,12Z,15Z)/0:0) + Adrenoyl-CoA => Coenzyme A + PA(18:3(9Z,12Z,15Z)/22:4(7Z,10Z,13Z,16Z)); catalysed by 1-acyl-sn-glycerol-3-phosphate acyltransferase beta (Agpat2)
5. Water + PA(18:3(9Z,12Z,15Z)/22:4(7Z,10Z,13Z,16Z)) => DG(18:3(9Z,12Z,15Z)/22:4(7Z,10Z,13Z,16Z)/0:0) + Phosphate; catalysed by Phosphatidate phosphatase LPIN1 (Lpin1)
6. Nervonoyl-CoA + DG(18:3(9Z,12Z,15Z)/22:4(7Z,10Z,13Z,16Z)/0:0) => Coenzyme A + TG(18:3(9Z,12Z,15Z)/22:4(7Z,10Z,13Z,16Z)/24:1(15Z)); catalysed by Diacylglycerol O-acyltransferase 1 (Dgat1)

Linked pathways:
Glycolysis via Dihydroxyacetone phosphate

Proteins:
Diacylglycerol O-acyltransferase 1 (Dgat1, Q9Z2A7); Glycerol-3-phosphate acyltransferase 1, mitochondrial (Gpam, Q61586); Phosphatidate phosphatase LPIN1 (Lpin1, Q91ZP3); 1-acyl-sn-glycerol-3-phosphate acyltransferase beta (Agpat2, Q8K3K7); Glycerol-3-phosphate dehydrogenase [NAD(+)], cytoplasmic (Gpd1, P13707)

Metabolites:
Adrenoyl-CoA; Coenzyme A; DG(18:3(9Z,12Z,15Z)/22:4(7Z,10Z,13Z,16Z)/0:0); Dihydroxyacetone phosphate; Glycerol 3-phosphate; Hydrogen Ion; LPA(18:3(9Z,12Z,15Z)/0:0); NAD; NADH; Nervonoyl-CoA; PA(18:3(9Z,12Z,15Z)/22:4(7Z,10Z,13Z,16Z)); Phosphate; TG(18:3(9Z,12Z,15Z)/22:4(7Z,10Z,13Z,16Z)/24:1(15Z)); Water; alpha-Linolenoyl-CoA